A KEGG organism pathway
Organism: Clostridium botulinum A ATCC 19397 (Prokaryotes > Bacteria > Clostridia > Clostridium)
Genes are placed on KEGG's reference pathway by orthology. The organism may not use every step.

Genes:
mfd (CLB_3620): transcription-repair coupling factor [K03723; EC 5.6.2.4]
uvrA (CLB_3442): excinuclease ABC, A subunit [K03701]
uvrB (CLB_3443): excinuclease ABC, B subunit [K03702]
CLB_3240: GIY-YIG domain protein [K03703]
uvrC (CLB_3436): excinuclease ABC, C subunit [K03703]
CLB_0722: putative ATP-dependent DNA helicase PcrA [K03657; EC 5.6.2.4]
CLB_0751: conserved hypothetical protein [K03657; EC 5.6.2.4]
CLB_1348: helicase, UvrD/REP/exonuclease family protein [K03657; EC 5.6.2.4]
CLB_1439: helicase, UvrD/REP family [K03657; EC 5.6.2.4]
CLB_2026: ATP-dependent DNA helicase, UvrD/REP family [K03657; EC 5.6.2.4]
CLB_2867: putative helicase [K03657; EC 5.6.2.4]
pcrA (CLB_3328): ATP-dependent DNA helicase PcrA [K03657; EC 5.6.2.4]
CLB_3399: conserved hypothetical protein [K03657; EC 5.6.2.4]
polA (CLB_3039): DNA polymerase I [K02335; EC 2.7.7.7]
ligA (CLB_3327): DNA ligase, NAD-dependent [K01972; EC 6.5.1.2]
CLB_0552: putative ATP-dependent helicase [K10844; EC 5.6.2.3]

Name of this pathway: Nucleotide excision repair - Clostridium botulinum A ATCC 19397
KEGG pathway cba03420
Class: Genetic Information Processing > Replication and repair
